One subsystem of AGORA2 Pseudomonas aeruginosa 19BR, a genome-scale metabolic model of Pseudomonas aeruginosa 19BR, version 2.01: 353 reactions (part 2 of 2).
Reactions are grouped by the subsystem they have in other AGORA2 strains.

reaction | equation | compartment | EC | gene rule | PMID
Glycylproline diffusion extracellular to periplasm | Glycylproline [extracellular] <-> Glycylproline [periplasm] | several | - | - | -
Glycyl-L-proline transport via ABC system, periplasmatic | ATP [cytoplasm] + Glycylproline [periplasm] + H2O [cytoplasm] -> ADP [cytoplasm] + Glycylproline [cytoplasm] + H+ [cytoplasm] + phosphate [cytoplasm] | several | - | - | -
Glycyl-L-tyrosine diffusion extracellular to periplasm | Glycyl-L-tyrosine [extracellular] <-> Glycyl-L-tyrosine [periplasm] | several | - | - | -
Glycyl-L-tyrosine transport via ABC system, periplasmatic | ATP [cytoplasm] + Glycyl-L-tyrosine [periplasm] + H2O [cytoplasm] -> ADP [cytoplasm] + Glycyl-L-tyrosine [cytoplasm] + H+ [cytoplasm] + phosphate [cytoplasm] | several | - | - | -
Glycine diffusion extracellular to periplasm | Glycine [extracellular] <-> Glycine [periplasm] | several | - | - | -
Water diffusion extracellular to periplasm | H2O [extracellular] <-> H2O [periplasm] | several | - | - | -
H2O Transport via Diffusion, periplasmatic | H2O [periplasm] <-> H2O [cytoplasm] | several | - | - | -
Malonate diffusion extracellular to periplasm | Malonate [extracellular] <-> Malonate [periplasm] | several | - | - | -
Transport of malonate [extraorganism-cytosol](secondary symport), periplasmatic | Malonate [periplasm] + Sodium [periplasm] <-> Malonate [cytoplasm] + Sodium [cytoplasm] | several | - | - | -
Hexadecanoate (n-C16:0) diffusion extracellular to periplasm | Hexadecanoate (n-C16:0) [extracellular] <-> Hexadecanoate (n-C16:0) [periplasm] | several | - | - | -
Hexadecanoate transport via proton symport, periplasmatic | H+ [periplasm] + Hexadecanoate (n-C16:0) [periplasm] -> H+ [cytoplasm] + Hexadecanoate (n-C16:0) [cytoplasm] | several | - | - | -
hexanesulfonate diffusion extracellular to periplasm | hexanesulfonate [extracellular] <-> hexanesulfonate [periplasm] | several | - | - | -
hexanesulfonate transport via ABC system, periplasmatic | ATP [cytoplasm] + H2O [cytoplasm] + hexanesulfonate [periplasm] -> ADP [cytoplasm] + H+ [cytoplasm] + hexanesulfonate [cytoplasm] + phosphate [cytoplasm] | several | - | - | -
Mercury (Hg+2) ABC transporter, periplasmatic | ATP [cytoplasm] + H2O [cytoplasm] + Hg2+ [cytoplasm] -> ADP [cytoplasm] + H+ [cytoplasm] + Hg2+ [periplasm] + phosphate [cytoplasm] | several | - | - | -
Hg2+ diffusion extracellular to periplasm | Hg2+ [extracellular] <-> Hg2+ [periplasm] | several | - | - | -
L-histidine diffusion extracellular to periplasm | L-histidine [extracellular] <-> L-histidine [periplasm] | several | - | - | -
Transport of L-Histidine by Y+ Transporter, periplasmatic | L-histidine [cytoplasm] <-> L-histidine [periplasm] | several | - | - | -
L-histidine transport via ABC system, periplasmatic | ATP [cytoplasm] + H2O [cytoplasm] + L-histidine [periplasm] -> ADP [cytoplasm] + H+ [cytoplasm] + L-histidine [cytoplasm] + phosphate [cytoplasm] | several | 3.6.3.21 | - | -
L histidine transport in via proton symport, periplasmatic | H+ [periplasm] + L-histidine [periplasm] -> H+ [cytoplasm] + L-histidine [cytoplasm] | several | - | - | -
Hypoxanthine diffusion extracellular to periplasm | Hypoxanthine [extracellular] <-> Hypoxanthine [periplasm] | several | - | - | -
Hypoxanthine Transport, periplasmatic | Hypoxanthine [periplasm] <-> Hypoxanthine [cytoplasm] | several | - | - | -
proton diffusion extracellular to periplasm | H+ [extracellular] <-> H+ [periplasm] | several | - | - | -
L-isoleucine diffusion extracellular to periplasm | L-isoleucine [extracellular] <-> L-isoleucine [periplasm] | several | - | - | -
L-isoleucine transport via ABC system, periplasmatic | ATP [cytoplasm] + H2O [cytoplasm] + L-isoleucine [periplasm] -> ADP [cytoplasm] + H+ [cytoplasm] + L-isoleucine [cytoplasm] + phosphate [cytoplasm] | several | - | - | -
L-isoleucine reversible transport via proton symport, periplasmatic | H+ [periplasm] + L-isoleucine [periplasm] <-> H+ [cytoplasm] + L-isoleucine [cytoplasm] | several | - | - | -
Transport of L-Isoleucine  via Sodium Symport, periplasmatic | L-isoleucine [periplasm] + Sodium [periplasm] -> L-isoleucine [cytoplasm] + Sodium [cytoplasm] | several | - | - | -
Isethionic acid diffusion extracellular to periplasm | Isethionic acid [extracellular] <-> Isethionic acid [periplasm] | several | - | - | -
isethionate transport via ABC system, periplasmatic | ATP [cytoplasm] + H2O [cytoplasm] + Isethionic acid [periplasm] -> ADP [cytoplasm] + H+ [cytoplasm] + Isethionic acid [cytoplasm] + phosphate [cytoplasm] | several | - | - | -
Isobutyrate, 2-Methylpropanoate diffusion extracellular to periplasm | Isobutyrate, 2-Methylpropanoate [extracellular] <-> Isobutyrate, 2-Methylpropanoate [periplasm] | several | - | - | -
Isobutyrate transport via proton symport, periplasmatic | H+ [periplasm] + Isobutyrate, 2-Methylpropanoate [periplasm] <-> H+ [cytoplasm] + Isobutyrate, 2-Methylpropanoate [cytoplasm] | several | - | - | -
Isovalerate, 3-Methylbutanoate diffusion extracellular to periplasm | Isovalerate, 3-Methylbutanoate [extracellular] <-> Isovalerate, 3-Methylbutanoate [periplasm] | several | - | - | -
Isovalerate transport via proton symport, periplasmatic | H+ [periplasm] + Isovalerate, 3-Methylbutanoate [periplasm] <-> H+ [cytoplasm] + Isovalerate, 3-Methylbutanoate [cytoplasm] | several | - | - | -
D-lactate diffusion extracellular to periplasm | D-lactate [extracellular] <-> D-lactate [periplasm] | several | - | - | -
D-Lactate Transport via Proton Symport, periplasmatic | H+ [periplasm] + D-lactate [periplasm] <-> H+ [cytoplasm] + D-lactate [cytoplasm] | several | - | - | -
L-lactate diffusion extracellular to periplasm | L-lactate [extracellular] <-> L-lactate [periplasm] | several | - | - | -
L-Lactate Reversible Transport via Proton Symport, periplasmatic | H+ [periplasm] + L-lactate [periplasm] <-> H+ [cytoplasm] + L-lactate [cytoplasm] | several | - | - | -
L-cysteate(1-) diffusion extracellular to periplasm | L-cysteate(1-) [extracellular] <-> L-cysteate(1-) [periplasm] | several | - | - | -
L-cysteate transport via ABC system, periplasmatic | L-cysteate(1-) [periplasm] + ATP [cytoplasm] + H2O [cytoplasm] -> L-cysteate(1-) [cytoplasm] + ADP [cytoplasm] + H+ [cytoplasm] + phosphate [cytoplasm] | several | - | - | -
L-leucine diffusion extracellular to periplasm | L-leucine [extracellular] <-> L-leucine [periplasm] | several | - | - | -
L-leucine transport via ABC system, periplasmatic | ATP [cytoplasm] + H2O [cytoplasm] + L-leucine [periplasm] -> ADP [cytoplasm] + H+ [cytoplasm] + L-leucine [cytoplasm] + phosphate [cytoplasm] | several | - | - | -
L-leucine reversible transport via proton symport, periplasmatic | H+ [periplasm] + L-leucine [periplasm] <-> H+ [cytoplasm] + L-leucine [cytoplasm] | several | - | - | -
Transport of L-Leucine via Sodium Symport, periplasmatic | L-leucine [periplasm] + Sodium [periplasm] -> L-leucine [cytoplasm] + Sodium [cytoplasm] | several | - | - | -
Glycodeoxycholic Acid diffusion extracellular to periplasm | Glycodeoxycholic Acid [extracellular] <-> Glycodeoxycholic Acid [periplasm] | several | - | - | -
Maltose diffusion extracellular to periplasm | Maltose [extracellular] <-> Maltose [periplasm] | several | - | - | -
maltose transport via PEP:Pyr PTS, periplasmatic | Maltose [periplasm] + Phosphoenolpyruvate [cytoplasm] -> Maltose 6-phosphate [cytoplasm] + Pyruvate [cytoplasm] | several | - | - | -
(S)-malate(2-) diffusion extracellular to periplasm | L-malate [extracellular] <-> L-malate [periplasm] | several | - | - | -
Malate transport via proton symport (2 H), periplasmatic | 2 H+ [periplasm] + L-malate [periplasm] -> 2 H+ [cytoplasm] + L-malate [cytoplasm] | several | - | - | -
L-malate reversible transport via proton symport, periplasmatic | H+ [periplasm] + L-malate [periplasm] <-> H+ [cytoplasm] + L-malate [cytoplasm] | several | - | - | -
D-Mannose diffusion extracellular to periplasm | D-Mannose [extracellular] <-> D-Mannose [periplasm] | several | - | - | -
D-mannose transport via PEP:Pyr PTS, periplasmatic | D-Mannose [periplasm] + Phosphoenolpyruvate [cytoplasm] -> D-Mannose 6-phosphate [cytoplasm] + Pyruvate [cytoplasm] | several | - | - | -
methanol diffusion extracellular to periplasm | methanol [extracellular] <-> methanol [periplasm] | several | - | - | -
Methanol Diffusion, periplasmatic | methanol [periplasm] <-> methanol [cytoplasm] | several | - | - | -
L-methionyl-L-alanine diffusion extracellular to periplasm | L-methionyl-L-alanine [extracellular] <-> L-methionyl-L-alanine [periplasm] | several | - | - | -
L-methionyl-L-alanine transport via ABC system, periplasmatic | ATP [cytoplasm] + H2O [cytoplasm] + L-methionyl-L-alanine [periplasm] -> ADP [cytoplasm] + H+ [cytoplasm] + L-methionyl-L-alanine [cytoplasm] + phosphate [cytoplasm] | several | - | - | -
L-methionine-R-sulfoxide diffusion extracellular to periplasm | L-methionine-R-sulfoxide [extracellular] <-> L-methionine-R-sulfoxide [periplasm] | several | - | - | -
L-methionine R-oxide transport via ABC system, periplasmatic | ATP [cytoplasm] + H2O [cytoplasm] + L-methionine-R-sulfoxide [periplasm] -> ADP [cytoplasm] + H+ [cytoplasm] + L-methionine-R-sulfoxide [cytoplasm] + phosphate [cytoplasm] | several | - | - | -
L-Methionine Sulfoxide diffusion extracellular to periplasm | L-Methionine Sulfoxide [extracellular] <-> L-Methionine Sulfoxide [periplasm] | several | - | - | -
L-methionine S-oxide transport via ABC system, periplasmatic | ATP [cytoplasm] + H2O [cytoplasm] + L-Methionine Sulfoxide [periplasm] -> ADP [cytoplasm] + H+ [cytoplasm] + L-Methionine Sulfoxide [cytoplasm] + phosphate [cytoplasm] | several | - | - | -
D-Methionine diffusion extracellular to periplasm | D-Methionine [extracellular] <-> D-Methionine [periplasm] | several | - | - | -
D-methionine transport via ABC system, periplasmatic | ATP [cytoplasm] + H2O [cytoplasm] + D-Methionine [periplasm] -> ADP [cytoplasm] + H+ [cytoplasm] + D-Methionine [cytoplasm] + phosphate [cytoplasm] | several | - | - | -
L-methionine diffusion extracellular to periplasm | L-methionine [extracellular] <-> L-methionine [periplasm] | several | - | - | -
L-methionine transport via ABC system, periplasmatic | ATP [cytoplasm] + H2O [cytoplasm] + L-methionine [periplasm] -> ADP [cytoplasm] + H+ [cytoplasm] + L-methionine [cytoplasm] + phosphate [cytoplasm] | several | - | - | -
magnesium diffusion extracellular to periplasm | magnesium [extracellular] <-> magnesium [periplasm] | several | - | - | -
magnesium transport via ABC system, periplasmatic | ATP [cytoplasm] + H2O [cytoplasm] + magnesium [periplasm] -> ADP [cytoplasm] + H+ [cytoplasm] + magnesium [cytoplasm] + phosphate [cytoplasm] | several | - | - | -
magnesium transport in/out via permease (no H+), periplasmatic | magnesium [cytoplasm] <-> magnesium [periplasm] | several | - | - | -
Menaquinone Secretion/ Uptake (Menaquinone 8), periplasmatic | Menaquinone 8 [cytoplasm] <-> Menaquinone 8 [periplasm] | several | - | - | -
Menaquinone 8 diffusion extracellular to periplasm | Menaquinone 8 [extracellular] <-> Menaquinone 8 [periplasm] | several | - | - | -
Mn2+ diffusion extracellular to periplasm | Mn2+ [extracellular] <-> Mn2+ [periplasm] | several | - | - | -
manganese transport in via proton symport, periplasmatic | H+ [periplasm] + Mn2+ [periplasm] -> H+ [cytoplasm] + Mn2+ [cytoplasm] | several | - | - | -
D-Mannitol diffusion extracellular to periplasm | D-Mannitol [extracellular] <-> D-Mannitol [periplasm] | several | - | - | -
mannitol transport via PEP:Pyr PTS, periplasmatic | D-Mannitol [periplasm] + Phosphoenolpyruvate [cytoplasm] -> D-Mannitol 1-phosphate [cytoplasm] + Pyruvate [cytoplasm] | several | - | - | -
3-(n-Morpholino)Propanesulfonic Acid diffusion extracellular to periplasm | 3-(n-Morpholino)Propanesulfonic Acid [extracellular] <-> 3-(n-Morpholino)Propanesulfonic Acid [periplasm] | several | - | - | -
MOPS transport via ABC system, periplasmatic | ATP [cytoplasm] + H2O [cytoplasm] + 3-(n-Morpholino)Propanesulfonic Acid [periplasm] -> ADP [cytoplasm] + H+ [cytoplasm] + 3-(n-Morpholino)Propanesulfonic Acid [cytoplasm] + phosphate [cytoplasm] | several | - | - | -
methanesulfonate diffusion extracellular to periplasm | methanesulfonate [extracellular] <-> methanesulfonate [periplasm] | several | - | - | -
methanesulfonate transport via ABC system (periplasm), periplasmatic | ATP [cytoplasm] + H2O [cytoplasm] + methanesulfonate [periplasm] -> ADP [cytoplasm] + H+ [cytoplasm] + methanesulfonate [cytoplasm] + phosphate [cytoplasm] | several | - | - | -
Nitrous oxide diffusion extracellular to periplasm | Nitrous oxide [extracellular] <-> Nitrous oxide [periplasm] | several | - | - | -
Nitrogen diffusion extracellular to periplasm | Nitrogen [extracellular] <-> Nitrogen [periplasm] | several | - | - | -
Sodium diffusion extracellular to periplasm | Sodium [extracellular] <-> Sodium [periplasm] | several | - | - | -
Nicotinate diffusion extracellular to periplasm | Nicotinate [extracellular] <-> Nicotinate [periplasm] | several | - | - | -
Uptake of Nicotinic Acid , periplasmatic | Nicotinate [periplasm] -> Nicotinate [cytoplasm] | several | - | - | -
Sodium Proton Antiporter (H:Na Is 1:1), periplasmatic | H+ [periplasm] + Sodium [cytoplasm] <-> H+ [cytoplasm] + Sodium [periplasm] | several | - | - | -
Transport of Ammonium ion, periplasmatic | Ammonium [periplasm] <-> Ammonium [cytoplasm] | several | - | - | -
Ammonium diffusion extracellular to periplasm | Ammonium [extracellular] <-> Ammonium [periplasm] | several | - | - | -
NMN diffusion extracellular to periplasm | NMN [extracellular] <-> NMN [periplasm] | several | - | - | -
NMN permease, periplasmatic | NMN [periplasm] -> NMN [cytoplasm] | several | - | - | -
Nitrite diffusion extracellular to periplasm | Nitrite [extracellular] <-> Nitrite [periplasm] | several | - | - | -
nitrite transport in via proton symport, reversible, periplasmatic | H+ [periplasm] + Nitrite [periplasm] <-> H+ [cytoplasm] + Nitrite [cytoplasm] | several | - | - | -
nitrate transport in via nitrite antiport, periplasmatic | Nitrite [cytoplasm] + Nitrate [periplasm] -> Nitrite [periplasm] + Nitrate [cytoplasm] | several | - | - | -
Nitrate diffusion extracellular to periplasm | Nitrate [extracellular] <-> Nitrate [periplasm] | several | - | - | -
nitrate transport via ABC system, periplasmatic | ATP [cytoplasm] + H2O [cytoplasm] + Nitrate [periplasm] -> ADP [cytoplasm] + H+ [cytoplasm] + Nitrate [cytoplasm] + phosphate [cytoplasm] | several | 3.6.3.26 | - | -
nitrate transport in via proton symport, periplasmatic | H+ [periplasm] + Nitrate [periplasm] -> H+ [cytoplasm] + Nitrate [cytoplasm] | several | - | - | -
Nitric oxide diffusion extracellular to periplasm | Nitric oxide [extracellular] <-> Nitric oxide [periplasm] | several | - | - | -
O2 transport in via diffusion, periplasmatic | O2 [periplasm] -> O2 [cytoplasm] | several | - | - | -
O2 diffusion extracellular to periplasm | O2 [extracellular] <-> O2 [periplasm] | several | - | - | -
octadecanoate (n-C18:0) diffusion extracellular to periplasm | octadecanoate (n-C18:0) [extracellular] <-> octadecanoate (n-C18:0) [periplasm] | several | - | - | -
Octadecanoate transport via proton symport, periplasmatic | H+ [periplasm] + octadecanoate (n-C18:0) [periplasm] -> H+ [cytoplasm] + octadecanoate (n-C18:0) [cytoplasm] | several | - | - | -
Oxalate secretion by diffusion, periplasmatic | oxalate(2-) [cytoplasm] -> oxalate(2-) [periplasm] | several | - | - | -
oxalate(2-) diffusion extracellular to periplasm | oxalate(2-) [extracellular] <-> oxalate(2-) [periplasm] | several | - | - | -
Lead diffusion extracellular to periplasm | Lead [extracellular] <-> Lead [periplasm] | several | - | - | -
Lead (Pb+2) ABC transporter, periplasmatic | ATP [cytoplasm] + H2O [cytoplasm] + Lead [cytoplasm] -> ADP [cytoplasm] + H+ [cytoplasm] + Lead [periplasm] + phosphate [cytoplasm] | several | - | - | -
Protoheme diffusion extracellular to periplasm | Protoheme [extracellular] <-> Protoheme [periplasm] | several | - | - | -
Heme transport via ABC system, periplasmatic | ATP [cytoplasm] + H2O [cytoplasm] + Protoheme [periplasm] -> ADP [cytoplasm] + H+ [cytoplasm] + Protoheme [cytoplasm] + phosphate [cytoplasm] | several | - | - | -
L-phenylalanine diffusion extracellular to periplasm | L-phenylalanine [extracellular] <-> L-phenylalanine [periplasm] | several | - | - | -
L-phenylalanine reversible transport via proton symport, periplasmatic | H+ [periplasm] + L-phenylalanine [periplasm] <-> H+ [cytoplasm] + L-phenylalanine [cytoplasm] | several | - | - | -
Pimelate diffusion extracellular to periplasm | Pimelate [extracellular] <-> Pimelate [periplasm] | several | - | - | -
pimelate transport via diffusion, reversible, periplasmatic | Pimelate [periplasm] <-> Pimelate [cytoplasm] | several | - | - | -
phosphate transport via ABC system, periplasmatic | ATP [cytoplasm] + H2O [cytoplasm] + phosphate [periplasm] -> ADP [cytoplasm] + H+ [cytoplasm] + 2 phosphate [cytoplasm] | several | - | - | -
PIt6b irreversible, periplasmatic | H+ [periplasm] + phosphate [periplasm] -> H+ [cytoplasm] + phosphate [cytoplasm] | several | - | - | -
PIt7ir, periplasmatic | 3 Sodium [periplasm] + phosphate [periplasm] -> 3 Sodium [cytoplasm] + phosphate [cytoplasm] | several | - | - | -
hydrogenphosphate diffusion extracellular to periplasm | phosphate [extracellular] <-> phosphate [periplasm] | several | - | - | -
(R)-Pantothenate diffusion extracellular to periplasm | (R)-Pantothenate [extracellular] <-> (R)-Pantothenate [periplasm] | several | - | - | -
Pantothenate sodium symporter, periplasmatic | Sodium [periplasm] + (R)-Pantothenate [periplasm] -> Sodium [cytoplasm] + (R)-Pantothenate [cytoplasm] | several | - | - | -
Propionate transport via proton symport reversible, periplasmatic | H+ [cytoplasm] + Propionate [cytoplasm] <-> H+ [periplasm] + Propionate [periplasm] | several | - | - | -
propionate diffusion extracellular to periplasm | Propionate [extracellular] <-> Propionate [periplasm] | several | - | - | -
Diphosphate export via proton symport, periplasmatic | H+ [cytoplasm] + Diphosphate [cytoplasm] -> H+ [periplasm] + Diphosphate [periplasm] | several | - | - | -
Diphosphate diffusion extracellular to periplasm | Diphosphate [extracellular] <-> Diphosphate [periplasm] | several | - | - | -
L-proline diffusion extracellular to periplasm | L-proline [extracellular] <-> L-proline [periplasm] | several | - | - | -
Transport of Proline via Pat4, periplasmatic | L-proline [periplasm] <-> L-proline [cytoplasm] | several | - | - | -
L-proline transport via ABC system, periplasmatic | ATP [cytoplasm] + H2O [cytoplasm] + L-proline [periplasm] -> ADP [cytoplasm] + H+ [cytoplasm] + phosphate [cytoplasm] + L-proline [cytoplasm] | several | - | - | -
L proline transport in via proton symport, periplasmatic | H+ [periplasm] + L-proline [periplasm] -> H+ [cytoplasm] + L-proline [cytoplasm] | several | - | - | -
Na+/Proline-L Symporter, periplasmatic | Sodium [periplasm] + L-proline [periplasm] -> Sodium [cytoplasm] + L-proline [cytoplasm] | several | - | - | -
Putrescine diffusion extracellular to periplasm | Putrescine [extracellular] <-> Putrescine [periplasm] | several | - | - | -
Putrescine-ABC transport, periplasmatic | ATP [cytoplasm] + H2O [cytoplasm] + Putrescine [periplasm] -> ADP [cytoplasm] + H+ [cytoplasm] + phosphate [cytoplasm] + Putrescine [cytoplasm] | several | 3.6.3.31 | - | -
putrescine transport in via proton symport, periplasmatic | H+ [periplasm] + Putrescine [periplasm] <-> H+ [cytoplasm] + Putrescine [cytoplasm] | several | - | - | -
pyruvate diffusion extracellular to periplasm | Pyruvate [extracellular] <-> Pyruvate [periplasm] | several | - | - | -
R406 diffusion extracellular to periplasm | R406 [extracellular] <-> R406 [periplasm] | several | - | - | -
R788 (Fostamatinib) diffusion extracellular to periplasm | R788 (Fostamatinib) [extracellular] <-> R788 (Fostamatinib) [periplasm] | several | - | - | -
D-ribose diffusion extracellular to periplasm | D-ribose [extracellular] <-> D-ribose [periplasm] | several | - | - | -
D-ribose transport via ABC system, periplasmatic | ATP [cytoplasm] + H2O [cytoplasm] + D-ribose [periplasm] -> ADP [cytoplasm] + H+ [cytoplasm] + phosphate [cytoplasm] + D-ribose [cytoplasm] | several | 3.6.3.17 | - | -
D-ribose transport out via ABC system, periplasmatic | ATP [cytoplasm] + H2O [cytoplasm] + D-ribose [cytoplasm] -> ADP [cytoplasm] + H+ [cytoplasm] + phosphate [cytoplasm] + D-ribose [periplasm] | several | - | - | -
Salicin diffusion extracellular to periplasm | Salicin [extracellular] <-> Salicin [periplasm] | several | - | - | -
salicin transport via PEP:Pyr PTS, periplasmatic | Phosphoenolpyruvate [cytoplasm] + Salicin [periplasm] -> Pyruvate [cytoplasm] + Salicin 6-phosphate [cytoplasm] | several | - | - | -
D-glucitol diffusion extracellular to periplasm | D-glucitol [extracellular] <-> D-glucitol [periplasm] | several | - | - | -
D sorbitol transport via PEPPyr PTS, periplasmatic | Phosphoenolpyruvate [cytoplasm] + D-glucitol [periplasm] -> Pyruvate [cytoplasm] + D-Sorbitol 6-phosphate [cytoplasm] | several | - | - | -
L-serine diffusion extracellular to periplasm | L-serine [extracellular] <-> L-serine [periplasm] | several | - | - | -
L-serine reversible transport via proton symport, periplasmatic | H+ [periplasm] + L-serine [periplasm] <-> H+ [cytoplasm] + L-serine [cytoplasm] | several | - | - | -
sulfate diffusion extracellular to periplasm | sulfate [extracellular] <-> sulfate [periplasm] | several | - | - | -
sulfate transport in via proton symport, periplasmatic | H+ [periplasm] + sulfate [periplasm] <-> H+ [cytoplasm] + sulfate [cytoplasm] | several | - | - | -
sulfate transport via ABC system, periplasmatic | ATP [cytoplasm] + H2O [cytoplasm] + sulfate [periplasm] -> ADP [cytoplasm] + H+ [cytoplasm] + phosphate [cytoplasm] + sulfate [cytoplasm] | several | 3.6.3.25 | - | -
Spermidine diffusion extracellular to periplasm | Spermidine [extracellular] <-> Spermidine [periplasm] | several | - | - | -
spermidine transport via ABC system, periplasmatic | ATP [cytoplasm] + H2O [cytoplasm] + Spermidine [periplasm] -> ADP [cytoplasm] + H+ [cytoplasm] + phosphate [cytoplasm] + Spermidine [cytoplasm] | several | 3.6.3.31 | - | -
Succinate diffusion extracellular to periplasm | Succinate [extracellular] <-> Succinate [periplasm] | several | - | - | -
succinate transport via proton symport (2 H), periplasmatic | 2 H+ [periplasm] + Succinate [periplasm] -> 2 H+ [cytoplasm] + Succinate [cytoplasm] | several | - | - | -
Succinate transport via diffusion, periplasmatic | Succinate [cytoplasm] <-> Succinate [periplasm] | several | - | - | -
Sucrose diffusion extracellular to periplasm | Sucrose [extracellular] <-> Sucrose [periplasm] | several | - | - | -
sucrose transport via PEP:Pyr PTS, periplasmatic | Phosphoenolpyruvate [cytoplasm] + Sucrose [periplasm] -> Pyruvate [cytoplasm] + Sucrose 6-phosphate [cytoplasm] | several | - | - | -
sulfoacetate diffusion extracellular to periplasm | sulfoacetate [extracellular] <-> sulfoacetate [periplasm] | several | - | - | -
sulfoacetate transport via ABC system, periplasmatic | ATP [cytoplasm] + H2O [cytoplasm] + sulfoacetate [periplasm] -> ADP [cytoplasm] + H+ [cytoplasm] + phosphate [cytoplasm] + sulfoacetate [cytoplasm] | several | - | - | -
Taurine diffusion extracellular to periplasm | Taurine [extracellular] <-> Taurine [periplasm] | several | - | - | -
taurine transport via ABC system, periplasmatic | ATP [cytoplasm] + H2O [cytoplasm] + Taurine [periplasm] -> ADP [cytoplasm] + H+ [cytoplasm] + phosphate [cytoplasm] + Taurine [cytoplasm] | several | 3.6.3.36 | - | -
Taurocholate diffusion extracellular to periplasm | taurocholate [extracellular] <-> taurocholate [periplasm] | several | - | - | -
taurochenodeoxycholate diffusion extracellular to periplasm | taurochenodeoxycholate [extracellular] <-> taurochenodeoxycholate [periplasm] | several | - | - | -
Taurodeoxycholic acid diffusion extracellular to periplasm | Taurodeoxycholic acid [extracellular] <-> Taurodeoxycholic acid [periplasm] | several | - | - | -
Thiamin diffusion extracellular to periplasm | Thiamin [extracellular] <-> Thiamin [periplasm] | several | - | - | -
thiamine transport via ABC system, periplasmatic | ATP [cytoplasm] + H2O [cytoplasm] + Thiamin [periplasm] -> ADP [cytoplasm] + H+ [cytoplasm] + phosphate [cytoplasm] + Thiamin [cytoplasm] | several | - | - | -
Thiamine Transport in via Proton Antiport, periplasmatic | H+ [cytoplasm] + Thiamin [periplasm] <-> H+ [periplasm] + Thiamin [cytoplasm] | several | - | - | -
Toluene transport via proton symport, periplasmatic | H+ [periplasm] + Toluene [periplasm] <-> H+ [cytoplasm] + Toluene [cytoplasm] | several | - | - | -
Trimethylamine N-oxide diffusion extracellular to periplasm | Trimethylamine N-oxide [extracellular] <-> Trimethylamine N-oxide [periplasm] | several | - | - | -
trimethylamine diffusion extracellular to periplasm | trimethylamine [extracellular] <-> trimethylamine [periplasm] | several | - | - | -
Trimethylamine transport via proton symport, reversible, periplasmatic | H+ [periplasm] + trimethylamine [periplasm] <-> H+ [cytoplasm] + trimethylamine [cytoplasm] | several | - | - | -
Trehalose diffusion extracellular to periplasm | Trehalose [extracellular] <-> Trehalose [periplasm] | several | - | - | -
trehalose transport via PEP:Pyr PTS, periplasmatic | Phosphoenolpyruvate [cytoplasm] + Trehalose [periplasm] -> Pyruvate [cytoplasm] + alpha,alpha-Trehalose 6-phosphate [cytoplasm] | several | 2.7.1.69 | - | -
L-tryptophan diffusion extracellular to periplasm | L-tryptophan [extracellular] <-> L-tryptophan [periplasm] | several | - | - | -
L-tryptophan reversible transport via proton symport, periplasmatic | H+ [periplasm] + L-tryptophan [periplasm] <-> H+ [cytoplasm] + L-tryptophan [cytoplasm] | several | - | - | -
thiosulfate(2-) diffusion extracellular to periplasm | thiosulfate(2-) [extracellular] <-> thiosulfate(2-) [periplasm] | several | - | - | -
thiosulfate transport via ABC system, periplasmatic | ATP [cytoplasm] + H2O [cytoplasm] + thiosulfate(2-) [periplasm] -> ADP [cytoplasm] + H+ [cytoplasm] + phosphate [cytoplasm] + thiosulfate(2-) [cytoplasm] | several | 3.6.3.25 | - | -
tetradecanoate (n-C14:0) diffusion extracellular to periplasm | tetradecanoate (n-C14:0) [extracellular] <-> tetradecanoate (n-C14:0) [periplasm] | several | - | - | -
Tetradecanoate transport via proton symport, periplasmatic | H+ [periplasm] + tetradecanoate (n-C14:0) [periplasm] -> H+ [cytoplasm] + tetradecanoate (n-C14:0) [cytoplasm] | several | - | - | -
L-tyrosine diffusion extracellular to periplasm | L-tyrosine [extracellular] <-> L-tyrosine [periplasm] | several | - | - | -
L-tyrosine reversible transport via proton symport, periplasmatic | H+ [periplasm] + L-tyrosine [periplasm] <-> H+ [cytoplasm] + L-tyrosine [cytoplasm] | several | - | - | -
uracil diffusion extracellular to periplasm | uracil [extracellular] <-> uracil [periplasm] | several | - | - | -
uracil transport in via proton symport, periplasmatic | H+ [periplasm] + uracil [periplasm] -> H+ [cytoplasm] + uracil [cytoplasm] | several | - | - | -
Urea diffusion extracellular to periplasm | Urea [extracellular] <-> Urea [periplasm] | several | - | - | -
Urea Transport via Facilitate Diffusion, periplasmatic | Urea [periplasm] <-> Urea [cytoplasm] | several | - | - | -
L-valine diffusion extracellular to periplasm | L-valine [extracellular] <-> L-valine [periplasm] | several | - | - | -
L-valine transport via ABC system, periplasmatic | ATP [cytoplasm] + H2O [cytoplasm] + L-valine [periplasm] -> ADP [cytoplasm] + H+ [cytoplasm] + phosphate [cytoplasm] + L-valine [cytoplasm] | several | - | - | -
L-valine reversible transport via proton symport, periplasmatic | H+ [periplasm] + L-valine [periplasm] <-> H+ [cytoplasm] + L-valine [cytoplasm] | several | - | - | -
L-Valine Transport in via Sodium Symport, periplasmatic | Sodium [periplasm] + L-valine [periplasm] -> Sodium [cytoplasm] + L-valine [cytoplasm] | several | - | - | -
Xanthine diffusion extracellular to periplasm | Xanthine [extracellular] <-> Xanthine [periplasm] | several | - | - | -
xanthine transport in via proton symport, periplasmatic | H+ [periplasm] + Xanthine [periplasm] -> H+ [cytoplasm] + Xanthine [cytoplasm] | several | - | - | -

Subsystem: Transport, periplasmatic